Reactions with no subsystem in Lactococcus lactis subsp. lactis Il1403 (part 3 of 4)
Subsystem of Lactococcus_lactis_subsp._lactis_Il1403_SEED_model (yw595/SEED), a genome-scale metabolic model of Lactococcus lactis subsp. lactis Il1403. It holds 554 reactions and 248 genes.

269. 14-methyl-trans-pentadec-2-enoyl-ACP:NAD+ oxidoreductase (A-specific) (rxn05450), EC 1.3.1.0
   NADH + H+ + 14-methyl-trans-pentadec-2-enoyl-ACP -> NAD + 14-methyl-pentadecanoyl-ACP  (cytosol)
   Genes: peg.581

270. 1-tetradec-7-enoyl-sn-glycerol 3-phosphate O-acyltransferase (n-C14:1) (rxn08085), EC 2.3.1.51
   Tetradecenoyl-ACP + 1-tetradec-7-enoyl-sn-glycerol 3-phosphate -> ACP + 1,2-ditetradec-7-enoyl-sn-glycerol 3-phosphate  (cytosol)
   Genes: peg.119

271. CDP-diacylglycerol synthetase (n-C14:1) (rxn08308), EC 2.7.7.41
   CTP + 1,2-ditetradec-7-enoyl-sn-glycerol 3-phosphate <-> PPi + CDP-1,2-ditetradec-7-enoylglycerol  (cytosol)
   Genes: peg.2184

272. diacylglycerol kinase (n-C14:1) (rxn08296), EC 2.7.1.107
   ATP + 1,2-Diacyl-sn-glycerol ditetradec-7-enoyl <-> ADP + 1,2-ditetradec-7-enoyl-sn-glycerol 3-phosphate  (cytosol)
   Genes: peg.1119

273. arsenobetaine transport in via ABC system (rxn05504)
   H2O [cytosol] + ATP [cytosol] + ARSENOBETAINE [extracellular] -> ADP [cytosol] + Phosphate [cytosol] + H+ [cytosol] + ARSENOBETAINE [cytosol]
   Genes: peg.1492 and peg.1493

274. Lysophospholipase L1 (2-acylglycerophosphoethanolamine, n-C18:0) (periplasm) (rxn08808), EC 3.1.1.5
   H2O + H+ + L-2-Lysophosphatidylethanolamine -> Glycerophosphoethanolamine + ocdca  (cytosol)
   Genes: peg.1608

275. D-Glucose-ABC transport (rxn05147), EC 7.5.2.-
   H2O [cytosol] + ATP [cytosol] + D-Glucose [extracellular] -> ADP [cytosol] + Phosphate [cytosol] + D-Glucose [cytosol] + H+ [cytosol]
   Genes: (peg.1536 and peg.1537 and peg.1538) or (peg.430)

276. 1,4-beta-D-Glucan glucohydrolase (rxn00222), EC 3.2.1.74
   H2O + CELB <-> 2 D-Glucose  (cytosol)
   Genes: (peg.1500) or (peg.1530) or (peg.183)

277. beta-glucosidase (methyl-alpha-D-glucoside) (rxn09978), EC 3.2.1.21
   H2O + alpha-Methyl-D-glucoside <-> D-Glucose + Methanol  (cytosol)
   Genes: (peg.1500) or (peg.1530) or (peg.183)

278. xylose isomerase (rxn00223), EC 5.3.1.5
   D-Glucose <-> D-Fructose  (cytosol)
   Genes: peg.1550

279. beta-glucosidase (rxn09979), EC 3.2.1.21
   H2O + beta-Methylglucoside <-> D-Glucose + Methanol  (cytosol)
   Genes: (peg.1500) or (peg.1530) or (peg.183)

280. 6-Phospho-beta-D-glucosyl-(1,4)-D-gluxose glucohydrolase (rxn00608), EC 3.2.1.86
   H2O + cellobiose 6-phoshate <-> D-Glucose + D-glucose-6-phosphate  (cytosol)
   Genes: (peg.1713) or (peg.183) or (peg.426)

281. Amylomaltase (maltotriose) (rxn08126), EC 2.4.1.25, 2.4.1.8, 3.2.1.20
   Maltose + Amylotriose <-> D-Glucose + Maltotetraose  (cytosol)
   Genes: (peg.713) or (peg.714)

282. Amylomaltase (maltotetraose) (rxn08127), EC 2.4.1.25, 2.4.1.8, 3.2.1.20
   Maltose + Maltotetraose <-> D-Glucose + Maltopentaose  (cytosol)
   Genes: (peg.713) or (peg.714)

283. Amylomaltase (maltopentaose) (rxn08128), EC 2.4.1.25, 2.4.1.8, 3.2.1.20
   Maltose + Maltopentaose <-> D-Glucose + Maltohexaose  (cytosol)
   Genes: (peg.713) or (peg.714)

284. Amylomaltase (maltohexaose) (rxn08129), EC 2.4.1.25
   Maltose + Maltohexaose <-> D-Glucose + Maltoheptaose  (cytosol)
   Genes: (peg.713) or (peg.714)

285. alpha-D-Glucose 6-phosphate ketol-isomerase (rxn01977), EC 5.1.3.15
   D-glucose-6-phosphate <-> beta-D-Glucose 6-phosphate  (cytosol)
   Genes: peg.2223

286. Salicin 6-phosphate glucohydrolase (rxn09992), EC 3.2.1.86
   H2O + Salicin-6P <-> D-glucose-6-phosphate + Saligenin  (cytosol)
   Genes: (peg.1713) or (peg.183) or (peg.426)

287. Arbutin 6-phosphate glucohydrolase (rxn08025), EC 3.2.1.86
   H2O + Arbutin-6P <-> D-glucose-6-phosphate + Quinol  (cytosol)
   Genes: (peg.1713) or (peg.183) or (peg.426)

288. alpha-D-Glucose 1-phosphate 1,6-phosphomutase (rxn00704), EC 5.4.2.5
   Glucose-1-phosphate <-> D-glucose-6-phosphate  (cytosol)
   Genes: peg.585

289. Glucose-phosphotransferase (PTS) system (rxn05226)
   D-Glucose [extracellular] + Phosphoenolpyruvate [cytosol] <-> Pyruvate [cytosol] + D-glucose-6-phosphate [cytosol]
   Genes: peg.124 and peg.125

290. D-fructose transport via PEP:Pyr PTS (rxn05560)
   Phosphoenolpyruvate [cytosol] + D-Fructose [extracellular] <-> Pyruvate [cytosol] + D-fructose-1-phosphate [cytosol]
   Genes: peg.982 and peg.124 and peg.125

291. salicin transport via PEP:Pyr PTS (rxn05647)
   Phosphoenolpyruvate [cytosol] + Salicin [extracellular] <-> Pyruvate [cytosol] + Salicin-6P [cytosol]
   Genes: peg.1501

292. cellobiose transport via PEP:Pyr PTS (rxn05518)
   Phosphoenolpyruvate [cytosol] + CELB [extracellular] <-> Pyruvate [cytosol] + cellobiose 6-phoshate [cytosol]
   Genes: (peg.181 and peg.421 and peg.422) or (peg.421 and peg.422) or (peg.421 and peg.422 and peg.425) or (peg.421 and peg.422 and peg.838)

293. trehalose transport via PEP:Pyr PTS (rxn02005), EC 2.7.1.69
   Phosphoenolpyruvate [cytosol] + TRHL [extracellular] <-> Pyruvate [cytosol] + Trehalose 6-phosphate [cytosol]
   Genes: peg.436 and peg.124 and peg.125

294. D-mannose transport via PEP:Pyr PTS (rxn05610)
   Phosphoenolpyruvate [cytosol] + D-Mannose [extracellular] <-> Pyruvate [cytosol] + D-mannose-6-phosphate [cytosol]
   Genes: peg.1750 and peg.1751 and peg.1752 and peg.124 and peg.125

295. sucrose transport via PEP:Pyr PTS (rxn05655)
   Phosphoenolpyruvate [cytosol] + Sucrose [extracellular] <-> Pyruvate [cytosol] + 6-Phosphosucrose [cytosol]
   Genes: peg.1163 and peg.124 and peg.125

296. mannitol transport via PEP:Pyr PTS (rxn05617)
   Phosphoenolpyruvate [cytosol] + D-Mannitol [extracellular] <-> Pyruvate [cytosol] + D-mannitol-1-phosphate [cytosol]
   Genes: peg.24 and peg.124 and peg.125

297. arbutin transport via PEP:Pyr PTS (rxn05501)
   Phosphoenolpyruvate [cytosol] + Ursin [extracellular] <-> Pyruvate [cytosol] + Arbutin-6P [cytosol]
   Genes: peg.1501

298. maltose transport via PEP:Pyr PTS (rxn05607)
   Phosphoenolpyruvate [cytosol] + Maltose [extracellular] <-> Pyruvate [cytosol] + maltose-6-phosphate [cytosol]
   Genes: peg.124 and peg.125

299. N-Acetyl-D-glucosamine transport via PEP:Pyr PTS (rxn05485)
   Phosphoenolpyruvate [cytosol] + N-Acetyl-D-glucosamine [extracellular] <-> Pyruvate [cytosol] + N-Acetyl-D-glucosamine 6-phosphate [cytosol]
   Genes: peg.124 and peg.125

300. Galactitol transport via PEP:Pyr PTS (rxn05567)
   Phosphoenolpyruvate [cytosol] + Dulcose [extracellular] <-> Pyruvate [cytosol] + Galactitol 1-phosphate [cytosol]
   Genes: peg.124 and peg.125

301. Fructose transport via PEP:Pyr PTS (f6p generating) (rxn10175)
   Phosphoenolpyruvate [cytosol] + D-Fructose [extracellular] <-> Pyruvate [cytosol] + D-fructose-6-phosphate [cytosol]
   Genes: peg.124 and peg.125

302. D-glucosamine transport via PEP:Pyr PTS (rxn05569)
   Phosphoenolpyruvate [cytosol] + GLUM [extracellular] <-> Pyruvate [cytosol] + D-Glucosamine phosphate [cytosol]
   Genes: peg.124 and peg.125

303. N-acetyl-D-mannosamine transport via PTS (rxn10183)
   Phosphoenolpyruvate [cytosol] + N-Acetyl-D-mannosamine [extracellular] <-> Pyruvate [cytosol] + N-Acetylmannosamine 6-phosphate [cytosol]
   Genes: peg.124 and peg.125

304. D-sorbitol transport via PEP:Pyr PTS (rxn10184)
   Phosphoenolpyruvate [cytosol] + Sorbitol [extracellular] <-> Pyruvate [cytosol] + Sorbitol 6-phosphate [cytosol]
   Genes: peg.124 and peg.125

305. FACOAL170(ISO) (rxn05252), EC 6.2.1.3
   ATP + CoA + H+ + fa11 -> PPi + AMP + fa11coa  (cytosol)
   Genes: peg.1828

306. Ammonia transport via diffusion (rxn05466)
   NH3 [extracellular] <-> NH3 [cytosol]
   Genes: peg.1634

307. L-Arabinose-ABC transport (rxn05173)
   H2O [cytosol] + ATP [cytosol] + L-Arabinose [extracellular] -> ADP [cytosol] + Phosphate [cytosol] + H+ [cytosol] + L-Arabinose [cytosol]
   Genes: (peg.1536 and peg.1537 and peg.1538) or (peg.430)

308. L-Arabitol:NADP+ 1-oxidoreductase (rxn01291), EC 1.1.1.21
   NADP + L-Lyxitol <-> NADPH + H+ + L-Arabinose  (cytosol)
   Genes: (peg.276) or (peg.341)

309. Xanthine ion-coupled transport (rxn05202), EC 2.A.40.-.-
   H+ [extracellular] + XAN [extracellular] <-> H+ [cytosol] + XAN [cytosol]
   Genes: peg.1180

310. XMP:pyrophosphate phosphoribosyltransferase (rxn01544), EC 2.4.2.8
   PRPP + XAN -> PPi + XMP  (cytosol)
   Genes: (peg.1560) or (peg.21)

311. Dipeptide transport via ABC system (met-ala) (rxn05536), EC 3.A.1.5.-
   H2O [cytosol] + ATP [cytosol] + met-L-ala-L [extracellular] -> ADP [cytosol] + Phosphate [cytosol] + H+ [cytosol] + met-L-ala-L [cytosol]
   Genes: (peg.1883 and peg.1884 and peg.1885 and peg.1887) or (peg.351 and peg.352 and peg.353 and peg.354 and peg.355 and peg.356) or (peg.554)

312. aminopeptidase (rxn12636)
   H2O + H+ + met-L-ala-L <-> L-Alanine + L-Methionine  (cytosol)
   Genes: (peg.627) or (peg.709)

313. aminopeptidase (rxn12644)
   H2O + ala-L-Thr-L <-> L-Alanine + L-Threonine  (cytosol)
   Genes: (peg.627) or (peg.709)

314. aminopeptidase (rxn12643), EC 3.4.13.18
   H2O + Ala-Leu <-> L-Alanine + L-Leucine  (cytosol)
   Genes: (peg.627) or (peg.709)

315. aminopeptidase (rxn12642), EC 3.4.13.18
   H2O + Ala-His <-> L-Alanine + L-Histidine  (cytosol)
   Genes: (peg.627) or (peg.709)

316. aminopeptidase (rxn12639), EC 3.4.13.18
   H2O + Ala-Gln <-> L-Alanine + L-Glutamine  (cytosol)
   Genes: (peg.627) or (peg.709)

317. aminopeptidase (rxn12641), EC 3.4.13.18
   H2O + L-alanylglycine <-> Glycine + L-Alanine  (cytosol)
   Genes: (peg.627) or (peg.709)

318. Gly-Try aminopeptidase (rxn12847), EC 3.4.11.2
   H2O + Gly-Tyr <-> Glycine + L-Tyrosine  (cytosol)
   Genes: (peg.627) or (peg.709)

319. Gly-Phe aminopeptidase (rxn12846), EC 3.4.11.2
   H2O + Gly-Phe <-> Glycine + L-Phenylalanine  (cytosol)
   Genes: (peg.627) or (peg.709)

320. aminopeptidase (rxn12637), EC 3.4.13.18
   H2O + gly-asp-L <-> Glycine + L-Aspartate  (cytosol)
   Genes: (peg.627) or (peg.709)

321. Gly-Leu aminopeptidase (rxn12845), EC 3.4.11.2
   H2O + Gly-Leu <-> Glycine + L-Leucine  (cytosol)
   Genes: (peg.627) or (peg.709)

322. aminopeptidase (rxn12635), EC 3.4.13.18
   H2O + Gly-Met <-> Glycine + L-Methionine  (cytosol)
   Genes: (peg.627) or (peg.709)

323. Gly-Cys aminopeptidase (rxn12844), EC 3.4.11.2
   H2O + Gly-Cys <-> Glycine + L-Cysteine  (cytosol)
   Genes: (peg.627) or (peg.709)

324. aminopeptidase (rxn12634)
   H2O + gly-glu-L <-> L-Glutamate + Glycine  (cytosol)
   Genes: (peg.627) or (peg.709)

325. aminopeptidase (rxn12640)
   H2O + ala-L-glu-L <-> L-Glutamate + L-Alanine  (cytosol)
   Genes: (peg.627) or (peg.709)

326. L-Glutamate 1-carboxy-lyase (rxn00194), EC 4.1.1.19
   L-Glutamate + H+ -> CO2 + GABA  (cytosol)
   Genes: peg.1325

327. 4-aminobutyrate/glutamate antiport (rxn10136)
   L-Glutamate [extracellular] + GABA [cytosol] <-> L-Glutamate [cytosol] + GABA [extracellular]
   Genes: peg.1326

328. 4-Hydroxy-L-glutamate:2-oxoglutarate aminotransferase (rxn02339), EC 2.6.1.23
   2-Oxoglutarate + 4-Hydroxy-L-glutamate <-> L-Glutamate + 4-Hydroxy-2-oxoglutarate  (cytosol)
   Genes: peg.1876

329. 10-Formyltetrahydrofolate:L-glutamate ligase (ADP-forming) (rxn01210), EC 6.3.2.12
   ATP + L-Glutamate + 10-Formyltetrahydrofolate -> ADP + Phosphate + H+ + 10-Formyl-THF-L-glutamate  (cytosol)
   Genes: peg.1191

330. glutathione hydralase (periplasmic) (rxn00350), EC 2.3.2.2
   H2O + GSH <-> L-Glutamate + Cys-Gly  (cytosol)
   Genes: GAPFILLING

331. membrane alanyl aminopeptidase (rxn00650), EC 3.4.11.2
   H2O + Cys-Gly <-> Glycine + L-Cysteine  (cytosol)
   Genes: (peg.627) or (peg.709)

332. aminopeptidase (rxn12646), EC 3.4.13.18
   H2O + Gly-Gln <-> Glycine + L-Glutamine  (cytosol)
   Genes: (peg.627) or (peg.709)

333. aminopeptidase (rxn12645)
   H2O + gly-asn-L <-> Glycine + L-Asparagine  (cytosol)
   Genes: (peg.627) or (peg.709)

334. Carbon-dioxide:L-glutamine amido-ligase (ADP-forming, (rxn00414), EC 6.3.5.5
   H2O + 2 ATP + L-Glutamine + H2CO3 -> 2 ADP + Phosphate + L-Glutamate + H+ + Carbamoylphosphate  (cytosol)
   Genes: peg.1398 and peg.1643

335. Carbamoyl-phosphate:L-aspartate carbamoyltransferase (rxn01018), EC 2.1.3.2
   L-Aspartate + Carbamoylphosphate -> Phosphate + 2 H+ + N-Carbamoyl-L-aspartate  (cytosol)
   Genes: peg.1644

336. (S)-Dihydroorotate amidohydrolase (rxn01465), EC 3.5.2.3
   H2O + S-Dihydroorotate <-> H+ + N-Carbamoyl-L-aspartate  (cytosol)
   Genes: peg.1101

337. rxn05144
   L-Glutamine + Glyceraldehyde3-phosphate + D-Ribulose5-phosphate -> 3 H2O + Phosphate + Pyridoxal phosphate + L-Glutamate + 2 H+  (cytosol)
   Genes: GAPFILLING

338. thiazole phosphate synthesis (rxn09310)
   ATP + L-Tyrosine + L-Cysteine + 1-deoxy-D-xylulose5-phosphate -> H2O + CO2 + PPi + AMP + L-Alanine + 4-Methyl-5--2-phosphoethyl-thiazole + 4-Hydroxy-benzylalcohol  (cytosol)
   Genes: (peg.1837 and peg.387) or (peg.1905 and peg.387) or (peg.387 and peg.552)

339. aminopeptidase (rxn12633), EC 3.4.13.18
   H2O + ala-L-asp-L <-> L-Alanine + L-Aspartate  (cytosol)
   Genes: (peg.627) or (peg.709)

340. UDP-N-acetylmuramate:L-alanine ligase (ADP-forming) (rxn02286), EC 6.3.2.8
   ATP + L-Alanine + UDP-MurNAc -> ADP + Phosphate + H+ + UDP-N-acetylmuramoyl-L-alanine  (cytosol)
   Genes: peg.2094

341. UDP-N-acetylmuramoyl-L-alanine:D-glutamate ligase(ADP-forming) (rxn02008), EC 6.3.2.9
   ATP + D-Glutamate + UDP-N-acetylmuramoyl-L-alanine -> ADP + Phosphate + H+ + UDP-N-acetylmuramoyl-L-alanyl-D-glutamate  (cytosol)
   Genes: peg.1632

342. L-Aspartate 1-carboxy-lyase (rxn00346), EC 4.1.1.15
   L-Aspartate + H+ -> CO2 + beta-Alanine  (cytosol)
   Genes: GAPFILLING

343. (R)-Pantoate:beta-alanine ligase (AMP-forming) (rxn01791), EC 6.3.2.1
   ATP + beta-Alanine + Pantoate -> PPi + AMP + PAN  (cytosol)
   Genes: GAPFILLING

344. Branched chain amino acid:H+ symporter (Leucine) (rxn05243)
   H+ [extracellular] + L-Leucine [extracellular] <-> H+ [cytosol] + L-Leucine [cytosol]
   Genes: peg.2341 and peg.2342

345. L-Glutamine-ABC transport (rxn05155), EC 3.6.3.21, 7.4.2.1
   H2O [cytosol] + ATP [cytosol] + L-Glutamine [extracellular] -> ADP [cytosol] + Phosphate [cytosol] + L-Glutamine [cytosol] + H+ [cytosol]
   Genes: peg.1804

346. Dipeptide transport via ABC system (gly-asp) (rxn05537), EC 3.6.3.23
   H2O [cytosol] + ATP [cytosol] + gly-asp-L [extracellular] -> ADP [cytosol] + Phosphate [cytosol] + H+ [cytosol] + gly-asp-L [cytosol]
   Genes: (peg.1883 and peg.1884 and peg.1885 and peg.1887) or (peg.351 and peg.352 and peg.353 and peg.354 and peg.355 and peg.356) or (peg.554)

347. Mercury (Hg+2) ABC transporter (rxn10343)
   H2O [cytosol] + ATP [cytosol] + Hg2+ [cytosol] -> ADP [cytosol] + Phosphate [cytosol] + H+ [cytosol] + Hg2+ [extracellular]
   Genes: peg.872

348. Ferrichrome ABC transport (rxn05188)
   H2O [cytosol] + ATP [cytosol] + Ferrichrome [extracellular] -> ADP [cytosol] + Phosphate [cytosol] + H+ [cytosol] + Ferrichrome [cytosol]
   Genes: peg.336 and peg.337 and peg.338

349. Ribonucleotide reductase: GDP (rxn05233), EC 1.17.4.1
   GDP + trdrd -> H2O + dGDP + trdox  (cytosol)
   Genes: peg.997 and peg.998 and peg.999

350. ATP pyrophosphate-lyase (cyclizing) (rxn00065), EC 4.6.1.1
   ATP -> PPi + cAMP  (cytosol)
   Genes: peg.368

351. Dipeptide transport via ABC system (ala-leu) (rxn05544), EC 3.6.3.23, 3.A.1.5.-
   H2O [cytosol] + ATP [cytosol] + Ala-Leu [extracellular] -> ADP [cytosol] + Phosphate [cytosol] + H+ [cytosol] + Ala-Leu [cytosol]
   Genes: (peg.1883 and peg.1884 and peg.1885 and peg.1887) or (peg.351 and peg.352 and peg.353 and peg.354 and peg.355 and peg.356) or (peg.554)

352. sulfate transport in via proton symport (rxn05651), EC 2.A.53.-.-
   Sulfate [extracellular] + H+ [extracellular] <-> Sulfate [cytosol] + H+ [cytosol]
   Genes: peg.55

353. Deoxyribose transport via ABC system (rxn05549), EC 3.6.3.17
   H2O [cytosol] + ATP [cytosol] + Thyminose [extracellular] -> ADP [cytosol] + Phosphate [cytosol] + H+ [cytosol] + Thyminose [cytosol]
   Genes: peg.1677 and peg.1678 and peg.1679 and peg.1680

354. Betaine-ABC transport (rxn05181), EC 3.A.1.12.-
   H2O [cytosol] + ATP [cytosol] + BET [extracellular] -> ADP [cytosol] + Phosphate [cytosol] + H+ [cytosol] + BET [cytosol]
   Genes: (peg.1492 and peg.1493) or (peg.867 and peg.868)

355. ATP:GTP 3'-pyrophosphotransferase (rxn00303), EC 2.7.6.5
   ATP + GTP <-> AMP + Guanosine 5'-triphosphate,3'-diphosphate  (cytosol)
   Genes: (peg.113) or (peg.895)

356. magnesium transport in/out via permease (no H+) (rxn05616), EC 1.A.35.-.-
   Mg_Mg [extracellular] -> Mg_Mg [cytosol]
   Genes: peg.1008

357. 2,3-Dihydroxy-3-methylbutanoate:NADP+ oxidoreductase (isomerizing) (rxn02186), EC 1.1.1.86
   NADPH + H+ + ALCTT <-> NADP + 2,3-Dihydroxy-isovalerate  (cytosol)
   Genes: peg.1261

358. Gly-Cys ABC transporters (rxn12848), EC 3.A.1.5.-
   H2O [cytosol] + ATP [cytosol] + Gly-Cys [extracellular] -> ADP [cytosol] + Phosphate [cytosol] + Gly-Cys [cytosol]
   Genes: (peg.1883 and peg.1884 and peg.1885 and peg.1887) or (peg.351 and peg.352 and peg.353 and peg.354 and peg.355 and peg.356) or (peg.554)

359. GTP:cytidine 5'-phosphotransferase (rxn00369), EC 2.7.1.48
   GTP + Cytidine <-> GDP + CMP  (cytosol)
   Genes: peg.1702

360. isopentadecanoyl-lipoteichoic acid synthesis (n=24), linked, unsubstituted (rxn10295), EC 2.7.8.12
   24 CDPglycerol + Diglucosyl-1,2 diisopentadecanoylglycerol <-> 24 CMP + Isopentadecanoyllipoteichoic acid (n=24), linked, unsubstituted  (cytosol)
   Genes: peg.941

361. isopentadecanoyl-lipoteichoic acid synthesis (n=24), linked, glucose substituted (rxn10304), EC 2.4.1.52
   24 UDP-glucose + Isopentadecanoyllipoteichoic acid (n=24), linked, unsubstituted <-> 24 UDP + Isopentadecanoyllipoteichoic acid (n=24), linked, glucose substituted  (cytosol)
   Genes: peg.1495 and peg.1496

362. isopentadecanoyl-lipoteichoic acid synthesis (n=24), unlinked, D-alanine substituted (rxn10322)
   24 ATP + 24 D-Alanine + Isopentadecanoyllipoteichoic acid (n=24), linked, unsubstituted -> 24 PPi + 24 AMP + Isopentadecanoyllipoteichoic acid (n=24), linked, D-alanine substituted  (cytosol)
   Genes: peg.1293

363. isopentadecanoyl-lipoteichoic acid synthesis (n=24), linked, N-acetylglucosamine substituted (rxn10313), EC 2.7.8.-
   24 UDP-N-acetylglucosamine + Isopentadecanoyllipoteichoic acid (n=24), linked, unsubstituted <-> 24 UDP + Isopentadecanoyllipoteichoic acid (n=24), linked, N-acetyl-D-glucosamine  (cytosol)
   Genes: peg.1840

364. L-methionine R-oxide transport via ABC system (rxn05614)
   H2O [cytosol] + ATP [cytosol] + L-methionine R-oxide [extracellular] -> ADP [cytosol] + Phosphate [cytosol] + H+ [cytosol] + L-methionine R-oxide [cytosol]
   Genes: peg.326 and peg.327 and peg.328 and peg.329 and peg.331

365. Uridine:orthophosphate ribosyltransferase (rxn01366), EC 2.4.2.3
   Phosphate + H+ + Uridine <-> Uracil + Ribose 1-phosphate  (cytosol)
   Genes: peg.1483

366. Uracil ion-coupled transport (rxn05197), EC 2.A.40.-.-
   H+ [extracellular] + Uracil [extracellular] <-> H+ [cytosol] + Uracil [cytosol]
   Genes: peg.1645

367. Nicotinate D-ribonucleoside:orthophosphate ribosyltransferase (rxn01647), EC 2.4.2.1
   Phosphate + Nicotinate D-ribonucleoside <-> Niacin + Ribose 1-phosphate  (cytosol)
   Genes: peg.953

368. Undecaprenyl-diphospho-N-acetylmuramoyl-(N-acetylglucosamine)- (rxn03406), EC 6.3.1.2
   ATP + NH3 + Undecaprenyl-diphospho-N-acetylmuramoyl-(N-acetylglucosamine)-L-alanyl-D-glutamyl-L-lysyl-D-alanyl-D-alanine -> ADP + Phosphate + H+ + Undecaprenyl-diphospho-N-acetylmuramoyl-(N-acetylglucosamine)-L-alanyl-D-glutaminyl-L-lysyl-D-alanyl-D-alanine  (cytosol)
   Genes: peg.2255

369. Hypoxanthine ion-coupled transport (rxn05201)
   H+ [extracellular] + HYXN [extracellular] <-> H+ [cytosol] + HYXN [cytosol]
   Genes: peg.1775

370. ATP:lipoate adenylyltransferase (rxn07584), EC 2.7.7.63
   ATP + H+ + Lipoate <-> PPi + Lipoyl-AMP  (cytosol)
   Genes: peg.68

371. 2',3'-Cyclic GMP 3'-nucleotidohydrolase (rxn03483), EC 3.1.4.16
   H2O + 2',3'-Cyclic GMP -> Gp  (cytosol)
   Genes: peg.311

372. Dipeptide transport via ABC system (ala-gly) (rxn05542), EC 3.6.3.23, 3.A.1.5.-
   H2O [cytosol] + ATP [cytosol] + L-alanylglycine [extracellular] -> ADP [cytosol] + Phosphate [cytosol] + H+ [cytosol] + L-alanylglycine [cytosol]
   Genes: (peg.1883 and peg.1884 and peg.1885 and peg.1887) or (peg.351 and peg.352 and peg.353 and peg.354 and peg.355 and peg.356) or (peg.554)

373. NCAIR synthetase and NCAIR mutase (rxn05229)
   ATP + H2CO3 + AIR -> ADP + Phosphate + H+ + 5'-Phosphoribosyl-4-carboxy-5-aminoimidazole  (cytosol)
   Genes: peg.1552 and peg.1553

374. ATP synthase (four protons for one ATP) (rxn10042), EC 3.6.3.14, 7.1.2.2
   ADP [cytosol] + Phosphate [cytosol] + 4 H+ [extracellular] <-> H2O [cytosol] + ATP [cytosol] + 3 H+ [cytosol]
   Genes: peg.1807 and peg.1808 and peg.1809 and peg.1810 and peg.1811 and peg.1812 and peg.1813 and peg.1814

375. ATP:Sedoheptulose 7-phosphate 1-phosphotransferase (rxn01343), EC 2.7.1.11
   ATP + Sedoheptulose7-phosphate <-> ADP + Sedoheptulose 1,7-bisphosphate  (cytosol)
   Genes: peg.1368

376. Ribonucleotide reductase: GTP (rxn05234), EC 1.17.4.2
   GTP + trdrd -> H2O + dGTP + trdox  (cytosol)
   Genes: peg.281

377. O-Phospho-4-hydroxy-L-threonine phospho-lyase (adding water) (rxn03446), EC 4.2.3.1
   H2O + 4-(Phosphonooxy)-threonine -> Phosphate + H+ + 4-Hydroxy-L-threonine  (cytosol)
   Genes: peg.2158

378. cytochrome oxidase bo3 (ubiquinol-8: 2.5 protons) (rxn10113)
   0.5 O2 [cytosol] + 2.5 H+ [cytosol] + Ubiquinol-8 [cytosol] -> H2O [cytosol] + 2.5 H+ [extracellular] + Ubiquinone-8 [cytosol]
   Genes: peg.722 and peg.723 and peg.724 and peg.725

379. Orthophosphate-ABC transport (rxn05145), EC 3.6.3.27, 3.A.1.7.-, 7.3.2.1
   H2O [cytosol] + ATP [cytosol] + Phosphate [extracellular] <-> ADP [cytosol] + 2 Phosphate [cytosol] + H+ [cytosol]
   Genes: peg.1760 and peg.1761 and peg.1763 and peg.1764 and peg.1765 and peg.1762

380. Ribonucleotide reductase: ADP (rxn05231), EC 1.17.4.1
   ADP + trdrd -> H2O + dADP + trdox  (cytosol)
   Genes: peg.997 and peg.998 and peg.999

381. 3-Oxooctodecanoyl-ACP:malonyl-[acyl-carrier-protein] C-acyltransferase (decarboxylating) (rxn05460), EC 2.3.1.0
   H+ + hexadecanoyl-acp + Malonyl-acyl-carrierprotein- -> CO2 + ACP + 3-Oxooctodecanoyl-ACP  (cytosol)
   Genes: peg.791 and peg.795

382. 3-Hydroxyoctodecanoyl-ACP:NADP+ oxidoreductase (rxn05461), EC 1.1.1.0
   NADPH + H+ + 3-Oxooctodecanoyl-ACP <-> NADP + 3-Hydroxyoctodecanoyl-ACP  (cytosol)
   Genes: peg.794

383. trans-Octodec-2-enoyl-ACP hydro-lyase (rxn05462), EC 4.2.1.0
   3-Hydroxyoctodecanoyl-ACP <-> H2O + trans-Octodec-2-enoyl-ACP  (cytosol)
   Genes: (peg.580) or (peg.797)

384. trans-Octodec-2-enoyl-ACP:NAD+ oxidoreductase (A-specific) (rxn05464), EC 1.3.1.0
   NADH + H+ + trans-Octodec-2-enoyl-ACP -> NAD + Octodecanoyl-ACP  (cytosol)
   Genes: peg.581

385. iron (II) transport via ABC system (rxn05555)
   H2O [cytosol] + ATP [cytosol] + Fe2+ [extracellular] -> ADP [cytosol] + Phosphate [cytosol] + H+ [cytosol] + Fe2+ [cytosol]
   Genes: peg.195

386. Fe(II):oxygen oxidoreductase (rxn00056), EC 1.16.3.1
   O2 + 4 H+ + 4 Fe2+ <-> 2 H2O + 4 fe3  (cytosol)
   Genes: peg.2079

387. Dipeptide transport via ABC system (gly-met) (rxn05535), EC 3.6.3.23, 3.A.1.5.-
   H2O [cytosol] + ATP [cytosol] + Gly-Met [extracellular] -> ADP [cytosol] + Phosphate [cytosol] + H+ [cytosol] + Gly-Met [cytosol]
   Genes: (peg.1883 and peg.1884 and peg.1885 and peg.1887) or (peg.351 and peg.352 and peg.353 and peg.354 and peg.355 and peg.356) or (peg.554)

388. UDPglucose pyrophosphohydrolase (rxn00212), EC 3.6.1.8
   H2O + UDP-glucose -> Glucose-1-phosphate + UMP  (cytosol)
   Genes: peg.185

389. cpd00155 phosphorylase (rxn05740)
   Phosphate + H+ + Glycogen <-> Glucose-1-phosphate + glycogen(n-1)  (cytosol)
   Genes: peg.718

390. glycogen synthase (ADPGlc) (rxn08615), EC 2.4.1.21
   ADPglucose + glycogen(n-1) <-> ADP + Glycogen  (cytosol)
   Genes: peg.717

391. 2'-Deoxycytidine diphosphate:oxidized-thioredoxin 2'-oxidoreductase (rxn06076), EC 1.17.4.1
   CDP + trdrd -> H2O + dCDP + trdox  (cytosol)
   Genes: peg.997 and peg.998 and peg.999

392. isotetradecanoyl-lipoteichoic acid synthesis (n=24), linked, unsubstituted (rxn10294), EC 2.7.8.12
   24 CDPglycerol + Diglucosyl-1,2 diisotetradecanoylglycerol <-> 24 CMP + Isotetradecanoyllipoteichoic acid (n=24), linked, unsubstituted  (cytosol)
   Genes: peg.941

393. isotetradecanoyl-lipoteichoic acid synthesis (n=24), unlinked, D-alanine substituted (rxn10321)
   24 ATP + 24 D-Alanine + Isotetradecanoyllipoteichoic acid (n=24), linked, unsubstituted -> 24 PPi + 24 AMP + Isotetradecanoyllipoteichoic acid (n=24), linked, D-alanine substituted  (cytosol)
   Genes: peg.1293

394. isotetradecanoyl-lipoteichoic acid synthesis (n=24), linked, N-acetylglucosamine substituted (rxn10312), EC 2.7.8.-
   24 UDP-N-acetylglucosamine + Isotetradecanoyllipoteichoic acid (n=24), linked, unsubstituted <-> 24 UDP + Isotetradecanoyllipoteichoic acid (n=24), linked, N-acetyl-D-glucosamine  (cytosol)
   Genes: peg.1840

395. isotetradecanoyl-lipoteichoic acid synthesis (n=24), linked, glucose substituted (rxn10303), EC 2.4.1.52
   24 UDP-glucose + Isotetradecanoyllipoteichoic acid (n=24), linked, unsubstituted <-> 24 UDP + Isotetradecanoyllipoteichoic acid (n=24), linked, glucose substituted  (cytosol)
   Genes: peg.1495 and peg.1496

396. Gly-Try ABC transporters (rxn12851), EC 3.A.1.5.-
   H2O [cytosol] + ATP [cytosol] + Gly-Tyr [extracellular] -> ADP [cytosol] + Phosphate [cytosol] + Gly-Tyr [cytosol]
   Genes: (peg.1883 and peg.1884 and peg.1885 and peg.1887) or (peg.351 and peg.352 and peg.353 and peg.354 and peg.355 and peg.356) or (peg.554)

397. UDP-N-acetyl-D-glucosamine 4-epimerase (rxn00295), EC 5.1.3.7
   UDP-N-acetylglucosamine <-> UDP-N-acetyl-D-galactosamine  (cytosol)
   Genes: peg.2032

398. UTP:cytidine 5'-phosphotransferase (rxn00368), EC 2.7.1.48
   UTP + Cytidine <-> UDP + CMP  (cytosol)
   Genes: peg.1702

399. FACOAL140(ISO) (rxn05247), EC 6.2.1.3
   ATP + CoA + H+ + fa1 -> PPi + AMP + fa1coa  (cytosol)
   Genes: peg.1828

400. Ribonucleotide reductase: ATP (rxn05232), EC 1.17.4.2
   ATP + trdrd -> H2O + dATP + trdox  (cytosol)
   Genes: peg.281

401. Dipeptide transport via ABC system (ala-his) (rxn05543), EC 3.6.3.23, 3.A.1.5.-
   H2O [cytosol] + ATP [cytosol] + Ala-His [extracellular] -> ADP [cytosol] + Phosphate [cytosol] + H+ [cytosol] + Ala-His [cytosol]
   Genes: (peg.1883 and peg.1884 and peg.1885 and peg.1887) or (peg.351 and peg.352 and peg.353 and peg.354 and peg.355 and peg.356) or (peg.554)

402. chlorideion transport out via diffusion (rxn10473)
   Cl- [extracellular] <-> Cl- [cytosol]
   Genes: peg.1130

403. Cysteine uptake (rxn05237), EC 3.6.3.21
   H2O [cytosol] + ATP [cytosol] + L-Cysteine [extracellular] -> ADP [cytosol] + Phosphate [cytosol] + H+ [cytosol] + L-Cysteine [cytosol]
   Genes: (peg.2105) or (peg.959)

404. Biotin ABC transporter (rxn05223)
   H2O [cytosol] + ATP [cytosol] + BIOT [extracellular] -> ADP [cytosol] + Phosphate [cytosol] + H+ [cytosol] + BIOT [cytosol]
   Genes: (peg.1827) or (peg.323)

405. arginine/ornithine antiporter (rxn10131)
   L-Arginine [extracellular] + Ornithine [cytosol] <-> L-Arginine [cytosol] + Ornithine [extracellular]
   Genes: (peg.2085) or (peg.2089)

406. NADH dehydrogenase (ubiquinone-8 ) (rxn08975), EC 1.6.5.2, 1.6.5.3, 1.6.5.9
   NADH + H+ + Ubiquinone-8 -> NAD + Ubiquinol-8  (cytosol)
   Genes: (peg.1568) or (peg.848 and peg.849)

407. Dipeptide transport via ABC system (gly-glu) (rxn05534)
   H2O [cytosol] + ATP [cytosol] + gly-glu-L [extracellular] -> ADP [cytosol] + Phosphate [cytosol] + H+ [cytosol] + gly-glu-L [cytosol]
   Genes: (peg.1883 and peg.1884 and peg.1885 and peg.1887) or (peg.351 and peg.352 and peg.353 and peg.354 and peg.355 and peg.356) or (peg.554)

408. Spermidine-ABC transport (rxn05175), EC 3.6.3.31
   H2O [cytosol] + ATP [cytosol] + Spermidine [extracellular] -> ADP [cytosol] + Phosphate [cytosol] + H+ [cytosol] + Spermidine [cytosol]
   Genes: peg.1197 and peg.1198 and peg.1199 and peg.1200

409. Spermidine acetyltransferase (rxn09264), EC 2.3.1.57
   Acetyl-CoA + Spermidine -> CoA + H+ + N1-Acetylspermidine  (cytosol)
   Genes: peg.1657

410. Spermidine acetyltransferase (N8) (rxn09265), EC 2.3.1.57
   Acetyl-CoA + Spermidine -> CoA + H+ + N8-Acetylspermidine  (cytosol)
   Genes: peg.1657

411. manganese transport in via proton symport (rxn05618), EC 2.A.55.-.-
   Mn2+ [extracellular] + H+ [extracellular] -> Mn2+ [cytosol] + H+ [cytosol]
   Genes: peg.2376

412. NMN permease (rxn10181)
   Nicotinamide ribonucleotide [extracellular] <-> Nicotinamide ribonucleotide [cytosol]
   Genes: peg.2343

413. Nicotinamide ribonucleotide phosphohydrolase (rxn01670), EC 3.1.3.5
   H2O + Nicotinamide ribonucleotide -> Phosphate + H+ + N-Ribosylnicotinamide  (cytosol)
   Genes: peg.185

414. Gly-Leu ABC transporters (rxn12849), EC 3.A.1.5.-
   H2O [cytosol] + ATP [cytosol] + Gly-Leu [extracellular] -> ADP [cytosol] + Phosphate [cytosol] + Gly-Leu [cytosol]
   Genes: (peg.1883 and peg.1884 and peg.1885 and peg.1887) or (peg.351 and peg.352 and peg.353 and peg.354 and peg.355 and peg.356) or (peg.554)

415. 2'-Deoxyuridine 5'-diphosphate:oxidized-thioredoxin (rxn06075), EC 1.17.4.1
   UDP + trdrd -> H2O + dUDP + trdox  (cytosol)
   Genes: peg.997 and peg.998 and peg.999

416. Manganese-ABC transport (rxn05149), EC 3.6.3.35, 3.A.1.15.-, 7.2.2.c
   H2O [cytosol] + ATP [cytosol] + Mn2+ [extracellular] -> ADP [cytosol] + Phosphate [cytosol] + Mn2+ [cytosol] + H+ [cytosol]
   Genes: peg.1351 and peg.1352 and peg.1353

417. Superoxide:superoxide oxidoreductase (rxn00206), EC 1.15.1.1
   2 O2- -> O2 + H2O2  (cytosol)
   Genes: peg.416

418. isohexadecanoyl-lipoteichoic acid synthesis (n=24), linked, unsubstituted (rxn10297), EC 2.7.8.12
   24 CDPglycerol + Diglucosyl-1,2 diisohexadecanoylglycerol <-> 24 CMP + Isohexadecanoyllipoteichoic acid (n=24), linked, unsubstituted  (cytosol)
   Genes: peg.941